One subsystem of SRR9205961.asm1 (Gibbons-Lab/2021_microbiome_course_data), a genome-scale metabolic model of an organism or community that the file does not name: 4 reactions and 2 genes.
The model file names no subsystems; reactions are grouped by the subsystem or pathway that their identifiers have in BiGG, VMH, KEGG or MetaCyc, so a group may be only a fragment of its pathway.

- ATP + Benzoate + CoA + 4 H+ -> AMP + Benzoyl-CoA + Diphosphate in the cytosol. Benzoate CoA ligase (EC 6.2.1.25), encoded by k141_1_173.
- Benzoate + 4 H+ + Succinyl-CoA <-> Benzoyl-CoA + Succinate in the cytosol. Succinyl:benzoate CoA transferase, encoded by k141_32_4.
- 4-Hydroxybenzoate + Succinyl-CoA <-> 4 hydroxybenoyl CoA + Succinate in the cytosol. Succinyl:4-hydroxybenzoate CoA transferase, encoded by k141_32_4.
- 4-Hydroxybenzoate + ATP + CoA -> 4 hydroxybenoyl CoA + AMP + Diphosphate in the cytosol. 4-hydroxybenzoate--coenzyme A ligase (EC 6.2.1.27), encoded by k141_1_173.

Subsystem: Aromatic Compound degradation